One subsystem of output_pathwaytools_UTI89 (PaulineGHG/aucomana), a genome-scale metabolic model of an organism or community that the file does not name: 3 reactions and 6 genes.

reaction | equation | compartment | EC | gene rule | PMID
xanthine dehydrogenase iron-sulfur binding subunit | carbon monoxide + H2O + 2 an oxidized ferredoxin [iron-sulfur] cluster <=> CO2 + 2 a reduced ferredoxin [iron-sulfur] cluster + 2 H+ | cytosol | - | (UTI89_C3253) or (UTI89_C0876) | -
acetate kinase | ATP + acetate <=> ADP + acetyl phosphate | cytosol | - | (UTI89_C3550) or (UTI89_C2579) | -
phosphate acetyltransferase | phosphate + acetyl-CoA <=> acetyl phosphate + CoA | cytosol | - | (UTI89_C2782) or (UTI89_C2581) | -

Subsystem: methanogenesis from acetate